Lactobacillus brevis TMW 1.465 (Tjmoutinho/Lactobacillus): Pyrimidine metabolism
Organism: Levilactobacillus brevis
48 reactions and 34 genes.
The model file names no subsystems; reactions are grouped by the subsystem or pathway that their identifiers have in BiGG, VMH, KEGG or MetaCyc, so a group may be only a fragment of its pathway.

reaction | equation | compartment | EC | gene rule | PMID
rxn00364_c: ATP:CMP phosphotransferase | ATP + CMP + H+ <=> ADP + CDP | cytosol | 2.7.4.14, 2.7.4.25 | 1580__SBML_DOT5SBML_DOT__peg_._1269 | -
rxn06076_c: 2'-Deoxycytidine diphosphate:oxidized-thioredoxin 2'-oxidoreductase | CDP + trdrd => H2O + dCDP + trdox | cytosol | 1.17.4.1 | 1580__SBML_DOT5SBML_DOT__peg_._1478 and 1580__SBML_DOT5SBML_DOT__peg_._1913 | -
rxn01673_c: ATP:dCDP phosphotransferase | ATP + dCDP <=> ADP + dCTP | cytosol | 2.7.4.6 | 1580__SBML_DOT5SBML_DOT__peg_._1354 | -
rxn05059_c: dCTP aminohydrolase (dUMP-forming) | 2 H2O + dCTP <=> PPi + NH3 + H+ + dUMP | cytosol | 3.5.4.30 | 1580__SBML_DOT5SBML_DOT__peg_._1703 | -
rxn01518_c: ATP:deoxyuridine 5'-phosphotransferase | ATP + Deoxyuridine <=> ADP + H+ + dUMP | cytosol | 2.7.1.21 | 1580__SBML_DOT5SBML_DOT__peg_._2365 | -
rxn01517_c: ATP:dUMP phosphotransferase | ATP + H+ + dUMP <=> ADP + dUDP | cytosol | 2.7.4.4, 2.7.4.9 | 1580__SBML_DOT5SBML_DOT__peg_._170 | -
rxn01678_c: ATP:dUDP phosphotransferase | ATP + dUDP <=> ADP + dUTP | cytosol | 2.7.4.6 | 1580__SBML_DOT5SBML_DOT__peg_._1354 | -
rxn01519_c: dUTP nucleotidohydrolase | H2O + dUTP => PPi + 2 H+ + dUMP | cytosol | 3.6.1.19, 3.6.1.23 | 1580__SBML_DOT5SBML_DOT__peg_._1440 | -
rxn01521_c: 2'-Deoxyuridine 5'-monophosphate phosphohydrolase | H2O + dUMP => Phosphate + Deoxyuridine | cytosol | 3.1.3.5 | 1580__SBML_DOT5SBML_DOT__peg_._438 | -
rxn01799_c: deoxyuridine:orthophosphate 2-deoxy-D-ribosyltransferase | Phosphate + Deoxyuridine <=> Uracil + deoxyribose-1-phosphate | cytosol | 2.4.2.1, 2.4.2.23, 2.4.2.3 | 1580__SBML_DOT5SBML_DOT__peg_._948 or 1580__SBML_DOT5SBML_DOT__peg_._950 | -
rxn00776_c: uracil hydro-lyase (adding D-ribose 5-phosphate;pseudouridine-5'-phosphate-forming) | Uracil + ribose-5-phosphate => H2O + Pseudouridine 5'-phosphate | cytosol | 3.2.-.-, 4.2.1.70 | (1580__SBML_DOT5SBML_DOT__peg_._1038 or 1580__SBML_DOT5SBML_DOT__peg_._1039 or 1580__SBML_DOT5SBML_DOT__peg_._1263) and 1580__SBML_DOT5SBML_DOT__peg_._73 | -
rxn00711_c: UMP:diphosphate phospho-alpha-D-ribosyltransferase | Uracil + PRPP => PPi + H+ + UMP | cytosol | 2.4.2.9 | (1580__SBML_DOT5SBML_DOT__peg_._2371 or 1580__SBML_DOT5SBML_DOT__peg_._2372) and 1580__SBML_DOT5SBML_DOT__peg_._74 | -
rxn00708_c: Uridine 5'-monophosphate phosphohydrolase | H2O + UMP => Phosphate + Uridine | cytosol | 3.1.3.5 | 1580__SBML_DOT5SBML_DOT__peg_._438 | -
rxn01366_c: Uridine:phosphate alpha-D-ribosyltransferase | Phosphate + Uridine <=> Uracil + Ribose 1-phosphate | cytosol | 2.4.2.2, 2.4.2.3 | 1580__SBML_DOT5SBML_DOT__peg_._950 | -
rxn01648_c: Cytidine:orthophosphate alpha-D-ribosyltransferase | Phosphate + Cytidine <=> Cytosine + Ribose 1-phosphate | cytosol | 2.4.2.2 | 1580__SBML_DOT5SBML_DOT__peg_._950 | -
rxn00717_c: Cytosine aminohydrolase | H2O + H+ + Cytosine => NH3 + Uracil | cytosol | 3.5.4.1 | 1580__SBML_DOT5SBML_DOT__peg_._566 | -
rxn00713_c: GTP:uridine 5'-phosphotransferase | GTP + Uridine <=> GDP + H+ + UMP | cytosol | 2.7.1.48 | 1580__SBML_DOT5SBML_DOT__peg_._1180 | -
rxn00119_c: ATP:UMP phosphotransferase | ATP + H+ + UMP <=> ADP + UDP | cytosol | 2.7.4.14, 2.7.4.22, 2.7.4.4 | 1580__SBML_DOT5SBML_DOT__peg_._835 or 1580__SBML_DOT5SBML_DOT__peg_._170 | -
rxn00709_c: ATP:uridine 5'-phosphotransferase | ATP + Uridine <=> ADP + H+ + UMP | cytosol | 2.7.1.48 | 1580__SBML_DOT5SBML_DOT__peg_._1180 | -
rxn00715_c: ITP:uridine 5'-phosphotransferase | ITP + Uridine <=> H+ + IDP + UMP | cytosol | 2.7.1.48 | 1580__SBML_DOT5SBML_DOT__peg_._1180 | -
rxn00707_c: ITP:cytidine 5'-phosphotransferase | ITP + Cytidine <=> CMP + H+ + IDP | cytosol | 2.7.1.48 | 1580__SBML_DOT5SBML_DOT__peg_._1269 | -
rxn01520_c: 5,10-Methylenetetrahydrofolate:dUMP C-methyltransferase | 5-10-Methylenetetrahydrofolate + dUMP => dTMP + Dihydrofolate | cytosol | 2.1.1.45 | 1580__SBML_DOT5SBML_DOT__peg_._144 | -
rxn01145_c: Thymidylate 5'-phosphohydrolase | H2O + dTMP => Phosphate + Thymidine | cytosol | 3.1.3.35, 3.1.3.5 | 1580__SBML_DOT5SBML_DOT__peg_._438 | -
rxn01143_c: ATP:thymidine 5'-phosphotransferase | ATP + Thymidine <=> ADP + H+ + dTMP | cytosol | 2.7.1.21 | 1580__SBML_DOT5SBML_DOT__peg_._2365 | -
rxn01513_c: ATP:dTMP phosphotransferase | ATP + H+ + dTMP <=> ADP + dTDP | cytosol | 2.7.4.12, 2.7.4.13, 2.7.4.9 | 1580__SBML_DOT5SBML_DOT__peg_._1486 | -
rxn01512_c: ATP:dTDP phosphotransferase | ATP + dTDP <=> ADP + TTP | cytosol | 2.7.4.6 | 1580__SBML_DOT5SBML_DOT__peg_._1354 | -
rxn01219_c: ATP:dCMP phosphotransferase | ATP + H+ + dCMP <=> ADP + dCDP | cytosol | 2.7.4.14, 2.7.4.25 | 1580__SBML_DOT5SBML_DOT__peg_._1269 | -
rxn05289_c: NADPH:oxidized-thioredoxin oxidoreductase | NADPH + H+ + trdox <=> NADP + trdrd | cytosol | 1.6.4.5, 1.8.1.9 | 1580__SBML_DOT5SBML_DOT__peg_._1529 or 1580__SBML_DOT5SBML_DOT__peg_._686 | -
rxn06075_c: 2'-Deoxyuridine 5'-diphosphate:oxidized-thioredoxin 2'-oxidoreductase | UDP + trdrd => H2O + dUDP + trdox | cytosol | 1.17.4.1 | 1580__SBML_DOT5SBML_DOT__peg_._1478 and 1580__SBML_DOT5SBML_DOT__peg_._1913 | -
rxn00409_c: ATP:CDP phosphotransferase | ATP + CDP <=> ADP + CTP | cytosol | 2.7.4.6 | 1580__SBML_DOT5SBML_DOT__peg_._1354 | -
rxn00410_c: UTP:ammonia ligase(ADP-forming) | ATP + NH3 + UTP <=> ADP + Phosphate + CTP + 2 H+ | cytosol | 6.3.4.2 | 1580__SBML_DOT5SBML_DOT__peg_._1948 | -
rxn01218_c: 2'-Deoxycytidine 5'-monophosphate phosphohydrolase | H2O + dCMP => Phosphate + Deoxycytidine | cytosol | 3.1.3.-, 3.1.3.5 | 1580__SBML_DOT5SBML_DOT__peg_._438 | -
rxn01800_c: Deoxycytidine aminohydrolase | H2O + H+ + Deoxycytidine => NH3 + Deoxyuridine | cytosol | 3.5.4.14, 3.5.4.5 | 1580__SBML_DOT5SBML_DOT__peg_._1703 or 1580__SBML_DOT5SBML_DOT__peg_._158 | -
rxn01362_c: Orotidine-5'-phosphate:diphosphate phospho-alpha-D-ribosyl-transferase | PRPP + Orotate => PPi + H+ + Orotidylic acid | cytosol | 2.4.2.10 | 1580__SBML_DOT5SBML_DOT__peg_._1198 | -
rxn00710_c: orotidine-5'-phosphate carboxy-lyase (UMP-forming) | H+ + Orotidylic acid => CO2 + UMP | cytosol | 4.1.1.23 | 1580__SBML_DOT5SBML_DOT__peg_._1197 | -
rxn02762_c: 2',3'-Cyclic CMP 3'-nucleotidohydrolase | H2O + 2',3'-Cyclic CMP => H+ + 3'-CMP | cytosol | 3.1.4.16 | 1580__SBML_DOT5SBML_DOT__peg_._323 | -
rxn00363_c: Cytidine-5'-monophosphate phosphohydrolase | H2O + CMP => Phosphate + Cytidine | cytosol | 3.1.3.5, 3.1.3.91 | 1580__SBML_DOT5SBML_DOT__peg_._438 | -
rxn00369_c: GTP:cytidine 5'-phosphotransferase | GTP + Cytidine <=> GDP + CMP + H+ | cytosol | 2.7.1.-, 2.7.1.48 | 1580__SBML_DOT5SBML_DOT__peg_._1180 | -
rxn00365_c: ATP:cytidine 5'-phosphotransferase | ATP + Cytidine <=> ADP + CMP + H+ | cytosol | 2.7.1.-, 2.7.1.213, 2.7.1.48 | 1580__SBML_DOT5SBML_DOT__peg_._1180 | -
rxn00368_c: UTP:cytidine 5'-phosphotransferase | UTP + Cytidine <=> UDP + CMP + H+ | cytosol | 2.7.1.48 | 1580__SBML_DOT5SBML_DOT__peg_._1180 | -
rxn01368_c: Cytidine aminohydrolase | H2O + H+ + Cytidine => NH3 + Uridine | cytosol | 3.5.4.5 | 1580__SBML_DOT5SBML_DOT__peg_._1703 or 1580__SBML_DOT5SBML_DOT__peg_._158 | -
rxn02522_c: 2',3'-Cyclic UMP 3'-nucleotidohydrolase | H2O + 2',3'-Cyclic UMP => H+ + 3'-UMP | cytosol | 3.1.4.16 | 1580__SBML_DOT5SBML_DOT__peg_._323 | -
rxn01025_c: 5-Methylcytosine aminohydrolase | H2O + H+ + 5-Methylcytosine => NH3 + Thymine | cytosol | 3.5.4.1 | 1580__SBML_DOT5SBML_DOT__peg_._566 | -
rxn00714_c: P1,P4-bis(5'-uridyl)-tetraphosphate uridylohydrolase | H2O + UppppU => UTP + H+ + UMP | cytosol | 3.6.1.17 | 1580__SBML_DOT5SBML_DOT__peg_._59 | -
rxn00412_c: UTP:L-glutamine amido-ligase (ADP-forming) | H2O + ATP + L-Glutamine + UTP => ADP + Phosphate + L-Glutamate + CTP + 2 H+ | cytosol | 6.3.4.2 | 1580__SBML_DOT5SBML_DOT__peg_._1948 | -
rxn00117_c: ATP:UDP phosphotransferase | ATP + UDP <=> ADP + UTP | cytosol | 2.7.4.6 | 1580__SBML_DOT5SBML_DOT__peg_._1354 | -
rxn00414_c: hydrogen-carbonate:L-glutamine amido-ligase (ADP-forming, carbamate-phosphorylating) | H2O + 2 ATP + L-Glutamine + H2CO3 => 2 ADP + Phosphate + L-Glutamate + 2 H+ + Carbamoylphosphate | cytosol | 6.3.5.5 | 1580__SBML_DOT5SBML_DOT__peg_._75 and 1580__SBML_DOT5SBML_DOT__peg_._76 | -
rxn01018_c: Carbamoyl-phosphate:L-aspartate carbamoyltransferase | L-Aspartate + Carbamoylphosphate => Phosphate + H+ + N-Carbamoyl-L-aspartate | cytosol | 2.1.3.2 | 1580__SBML_DOT5SBML_DOT__peg_._1227 | -